One subsystem of EMBL GEMs Rhizobium rhizosphaerae MH17, a genome-scale metabolic model of Rhizobium rhizosphaerae MH17: 3 reactions and 4 genes.
The model file names no subsystems; reactions are grouped by the subsystem or pathway that their identifiers have in BiGG, VMH, KEGG or MetaCyc, so a group may be only a fragment of its pathway.

1. Dehydrogluconokinase, EC 2.7.1.13
   ATP + 2 H+ + 2-Dehydro-D-gluconate => ADP + 6-Phospho-2-dehydro-D-gluconate  (cytosol)
   Genes: WP_075637085.1

2. Phosphogluconate 2 dehydrogenase, EC 1.1.1.43
   Nicotinamide adenine dinucleotide phosphate - reduced + 6-Phospho-2-dehydro-D-gluconate <=> 6-Phospho-D-gluconate + 2 H+ + Nicotinamide adenine dinucleotide phosphate  (cytosol)
   Genes: WP_075637210.1

3. GADktpp, EC 1.1.99.3
   Flavin adenine dinucleotide oxidized [cytosol] + D-Gluconate [periplasm] <=> Flavin adenine dinucleotide reduced [cytosol] + 2-Dehydro-D-gluconate [periplasm]
   Genes: WP_075633402.1 and WP_075635503.1

Subsystem: Glycolysis